One subsystem of HT29 (SysBioChalmers/EnzymeConstrained_humanModels), a genome-scale metabolic model of Homo sapiens: 21 reactions and 14 genes.

1. (N-Acetylneuraminyl)-Galactosylglucosylceramide N-Acetylgalactosaminyltransferase, EC 2.4.1.92
   GD3 + UDP-N-acetyl-D-galactosamine → GD2 + H+ + UDP  (cytosol)
   Genes: B4GALNT1

2. Ganglioside Galactosyltransferase, EC 2.4.1.62
   GD2 + UDP-galactose → GD1b + H+ + UDP  (cytosol)
   Genes: B3GALT4

3. Beta-Galactoside Alpha-2, 3-Sialyltransferase, EC 2.4.99.4
   CMP-N-acetylneuraminate + GD1b → CMP + GT1b + H+  (cytosol)
   Genes: ST3GAL1 or ST3GAL4 or ST3GAL2

4. HMR_0845, EC 3.2.1.18
   GT1b + H2O → GD1b + N-acetylneuraminate  (cytosol)
   Genes: NEU3 or NEU1

5. HMR 0848, EC 2.4.99.-
   CMP-N-acetylneuraminate + GT1b → CMP + GQ1balpha + H+  (cytosol)
   Genes: ST6GALNAC6

6. Exo-Alpha-Sialidase, EC 3.2.1.18
   GQ1b + H2O → GT1b + N-acetylneuraminate  (cytosol)
   Genes: NEU3 or NEU1

7. Alpha-N-Acetylneuraminate Alpha-2, 8-Sialyltransferase, EC 2.4.99.8, 2.4.99.-
   CMP-N-acetylneuraminate + GD3 → CMP + GT3 + H+  (cytosol)
   Genes: ST8SIA5

8. (N-Acetylneuraminyl)-Galactosylglucosylceramide N-Acetylgalactosaminyltransferase, EC 2.4.1.92
   LacCer pool + UDP-N-acetyl-D-galactosamine → GA2 + H+ + UDP  (cytosol)
   Genes: B4GALNT1

9. Ganglioside Galactosyltransferase, EC 2.4.1.62
   GA2 + UDP-galactose → GA1 + H+ + UDP  (cytosol)
   Genes: B3GALT4

10. Beta-Galactoside Alpha-2, 3-Sialyltransferase, EC 2.4.99.4
   CMP-N-acetylneuraminate + GA1 → CMP + GM1b + H+  (cytosol)
   Genes: ST3GAL1 or ST3GAL4 or ST3GAL2

11. HMR 0823, EC 2.4.99.-, 2.4.99.7
   CMP-N-acetylneuraminate + GM1b → CMP + GD1a + H+  (cytosol)
   Genes: ST6GALNAC4 or ST6GALNAC6

12. HMR_0838, EC 3.2.1.18
   GD1a + H2O → GM1 + N-acetylneuraminate  (cytosol)
   Genes: NEU3 or NEU1

13. Beta-Galactoside Alpha-2, 3-Sialyltransferase, EC 2.4.99.4
   CMP-N-acetylneuraminate + GM1 → CMP + GD1a + H+  (cytosol)
   Genes: ST3GAL1 or ST3GAL4 or ST3GAL2

14. Lactosylceramide Alpha-2, 3-Sialyltransferase, EC 2.4.99.9
   CMP-N-acetylneuraminate + GA1 → CMP + GM1 + H+  (cytosol)
   Genes: ST3GAL5

15. Beta-N-Acetylhexosaminidase, EC 3.2.1.52
   GA2 + H2O → LacCer pool + N-acetylgalactosamine  (cytosol)
   Genes: HEXB or HEXD or HEXA

16. Lactosylceramide Alpha-2, 3-Sialyltransferase, EC 2.4.99.9
   CMP-N-acetylneuraminate + LacCer pool → CMP + GM3 + H+  (cytosol)
   Genes: ST3GAL5

17. Exo-Alpha-Sialidase, EC 3.2.1.18
   GM3 + H2O → LacCer pool + N-acetylneuraminate  (cytosol)
   Genes: NEU3 or NEU1

18. Lactosylceramide Alpha-2, 3-Sialyltransferase, EC 2.4.99.9
   CMP-N-acetylneuraminate + GA2 → CMP + GM2 + H+  (cytosol)
   Genes: ST3GAL5

19. Beta-N-Acetylhexosaminidase, EC 3.2.1.52
   GM2 + H2O → GM3 + N-acetylgalactosamine  (cytosol)
   Genes: HEXB or HEXD or HEXA

20. Ganglioside Galactosyltransferase, EC 2.4.1.62
   GM2 + UDP-galactose → GM1 + H+ + UDP  (cytosol)
   Genes: B3GALT4

21. HMR_0850, EC 3.2.1.18
   GM2 + H2O → GA2 + N-acetylneuraminate  (cytosol)
   Genes: NEU3 or NEU1

Subsystem: Glycosphingolipid biosynthesis-ganglio series